One subsystem of EMBL GEMs Achromobacter xylosoxidans NCTC10807, a genome-scale metabolic model of Achromobacter xylosoxidans NCTC10807: 7 reactions and 1 gene.
The model file names no subsystems; reactions are grouped by the subsystem or pathway that their identifiers have in BiGG, VMH, KEGG or MetaCyc, so a group may be only a fragment of its pathway.

1. FMN dependent monooxygenase  ethanesulfonate
   O2 + Ethanesulfonate + Flavin mononucleotide reduced -> Acetaldehyde + FMN + H+ + H2O + Sulfite  (cytosol)
   Genes: WP_024067506.1

2. FmnRD dependent monooxygenase  methanesulfonate
   Methanesulfonate + O2 + Flavin mononucleotide reduced -> Formaldehyde + FMN + H+ + H2O + Sulfite  (cytosol)
   Genes: WP_024067506.1

3. FMN dependent monooxygenase  butanesulfonate
   O2 + Butanesulfonate + Flavin mononucleotide reduced -> Butanal + FMN + H+ + H2O + Sulfite  (cytosol)
   Genes: WP_024067506.1

4. FMN dependent monooxygenase  hexanesulfonate
   O2 + Flavin mononucleotide reduced + Hexanesulfonate -> FMN + H+ + H2O + Sulfite + Hexanal  (cytosol)
   Genes: WP_024067506.1

5. FMN dependent monooxygenase  taurine
   O2 + Taurine + Flavin mononucleotide reduced -> FMN + H+ + H2O + Sulfite + Aminoacetaldehyde  (cytosol)
   Genes: WP_024067506.1

6. FMN dependent monooxygenase  sulfoacetate
   O2 + Flavin mononucleotide reduced + Sulfoacetate -> FMN + Glyoxylate + H+ + H2O + Sulfite  (cytosol)
   Genes: WP_024067506.1

7. FMN dependent monooxygenase  isethionate
   O2 + Flavin mononucleotide reduced + Isethionate -> FMN + Glycolaldehyde + H+ + H2O + Sulfite  (cytosol)
   Genes: WP_024067506.1

Subsystem: Phosphate and sulfur